Citrate cycle (TCA cycle) in Pseudomonas sp. ICMP 17674
Subsystem of 598550.0 (lanl/friendlyNets), a genome-scale metabolic model of Pseudomonas sp. ICMP 17674. It holds 11 reactions and 15 genes.
The model file names no subsystems; reactions are grouped by the subsystem or pathway that their identifiers have in BiGG, VMH, KEGG or MetaCyc, so a group may be only a fragment of its pathway.

1. Pyruvate:carbon-dioxide ligase (ADP-forming), EC 6.4.1.1
   ATP + Pyruvate + H2CO3 -> ADP + Phosphate + Oxaloacetate + H+  (cytosol)
   Genes: WP_120734366.1 or WP_029290035.1

2. acetyl-CoA:oxaloacetate C-acetyltransferase (thioester-hydrolysing), EC 2.3.3.1, 2.3.3.16, 2.3.3.3
   H2O + Acetyl-CoA + Oxaloacetate -> CoA + H+ + Citrate  (cytosol)
   Genes: WP_003222994.1

3. citrate hydro-lyase (cis-aconitate-forming), EC 4.2.1.3, 4.2.1.4
   Citrate <-> H2O + cis-Aconitate  (cytosol)
   Genes: WP_057439657.1 or WP_271043161.1 or WP_271043561.1

4. isocitrate hydro-lyase (cis-aconitate-forming), EC 4.2.1.3
   Isocitrate <-> cis-Aconitate + H2O  (cytosol)
   Genes: WP_057439657.1 or WP_271043161.1 or WP_271043561.1

5. Succinate:CoA ligase (ADP-forming), EC 6.2.1.5
   ATP + CoA + Succinate -> ADP + Phosphate + Succinyl-CoA  (cytosol)
   Genes: WP_057438865.1 and WP_003233235.1

6. succinyl-CoA:enzyme N6-(dihydrolipoyl)lysine S-succinyltransferase, EC 2.3.1.61
   Succinyl-CoA + Dihydrolipoamide <-> CoA + S-Succinyldihydrolipoamide  (cytosol)
   Genes: WP_198817896.1

7. 3-Carboxy-1-hydroxypropyl-ThPP:lipoamde, EC 1.2.4.2
   3-Carboxy-1-hydroxypropyl-ThPP + Lipoamide <-> S-Succinyldihydrolipoamide + TPP  (cytosol)
   Genes: WP_057958983.1

8. 2-Oxoglutarate:Thiamin diphosphate 2-oxidoreductase(decarboxylating, EC 1.2.4.2
   2-Oxoglutarate + TPP + H+ -> CO2 + 3-Carboxy-1-hydroxypropyl-ThPP  (cytosol)
   Genes: WP_057958983.1

9. (S)-malate hydro-lyase (fumarate-forming), EC 4.2.1.2
   L-Malate <-> H2O + Fumarate  (cytosol)
   Genes: WP_057960547.1 or WP_057440775.1 or WP_120734140.1

10. Isocitrate:NADP+ oxidoreductase (decarboxylating), EC 1.1.1.42
   NADP + Isocitrate <-> NADPH + H+ + Oxalosuccinate  (cytosol)
   Genes: WP_057441442.1 or WP_115128477.1

11. oxalosuccinate carboxy-lyase (2-oxoglutarate-forming), EC 1.1.1.42, 4.1.1.-
   Oxalosuccinate + H+ -> 2-Oxoglutarate + CO2  (cytosol)
   Genes: WP_057441442.1 or WP_115128477.1